AGORA 1.03 Bacillus licheniformis ATCC 14580: Glutathione metabolism
Organism: Bacillus licheniformis ATCC 14580
5 reactions and 7 genes.

1. Alanyl Aminopeptidase (Cys-Gly) (AMPTASECG), EC 3.4.11.1, 3.4.11.2, 3.4.11.23
   L-cysteinylglycine + H2O -> L-cysteine + Glycine  (cytosol)
   Genes: (g.649.peg.4281 or g.649.peg.587) or g.649.peg.2691 or g.649.peg.1149

2. 5-Oxoproline Amidohydrolase (ATP-Hydrolysing) (Ir) (OPAHir)
   5-oxoprolinate + ATP + 2 H2O -> ADP + L-glutamate(1-) + H+ + phosphate  (cytosol)
   Genes: g.649.peg.3160

3. (5-Glutamyl)-peptide:amino-acid 5-glutamyltransferase (5GLUP5T1)
   L-3-Cyanoalanine + L-glutamate(1-) + H+ <-> gamma-Glutamyl-beta-cyanoalanine + H2O  (cytosol)
   Genes: g.649.peg.847 or g.649.peg.3754

4. (5-Glutamyl)-peptide:amino-acid 5-glutamyltransferase (5GLUP5T2)
   L-3-Cyanoalanine + L-glutamate(1-) + 2 H+ -> gamma-Glutamyl-3-aminopropiononitrile + CO2 + H2O  (cytosol)
   Genes: g.649.peg.847 or g.649.peg.3754

5. Gamma-glutamyltransferase (GGTA)
   L-cysteinylglycine + L-glutamate(1-) -> Reduced glutathione + H2O  (cytosol)
   Genes: g.649.peg.847 or g.649.peg.3754